KBase model GCF_000725405.1: Nitrogen metabolism
Organism: Dermacoccus nishinomiyaensis
3 reactions and 4 genes.
The model file names no subsystems; reactions are grouped by the subsystem or pathway that their identifiers have in BiGG, VMH, KEGG or MetaCyc, so a group may be only a fragment of its pathway.

reaction | equation | compartment | EC | gene rule | PMID
rxn00568_c0: ammonium-hydroxide:NADP+ oxidoreductase | 3 NADH + 5 H+ + Nitrite -> 2 H2O + 3 NAD + NH3 | cytosol | 1.6.6.-, 1.7.1.15, 1.7.1.4 | HX89_RS03110 and HX89_RS03120 and HX89_RS03125 | -
rxn00102_c0: carbonate hydro-lyase (carbon-dioxide-forming) | H+ + H2CO3 <-> H2O + CO2 | cytosol | 4.2.1.1 | HX89_RS03800 | -
rxn00569_c0: Nitrite reductase (NAD(P)H) | 3 NADPH + 5 H+ + Nitrite -> 2 H2O + 3 NADP + NH3 | cytosol | 1.7.1.4 | (HX89_RS03110 and HX89_RS03120) or HX89_RS03125 | -

Genes: HX89_RS03110, HX89_RS03120, HX89_RS03125, HX89_RS03800